AGORA2 Salmonella enterica subsp enterica serovar Enteritidis str 607307 6: Lipopolysaccharide biosynthesis
Organism: Salmonella enterica subsp enterica serovar Enteritidis str 607307 6
30 reactions and 24 genes.

1. 3-deoxy-D-manno-octulosonic-acid 8-phosphate synthease, reversible, EC 2.5.1.55
   D-Arabinose 5-phosphate + H2O + Phosphoenolpyruvate ⇌ 3-Deoxy-D-manno-octulosonate 8-phosphate + phosphate  (cytosol)
   Genes: SEEE3076_RS40320

2. 3-deoxy-manno-octulosonate-8-phosphatase, EC 3.1.3.45
   H2O + 3-Deoxy-D-manno-octulosonate 8-phosphate → 3-Deoxy-D-manno-2-octulosonate + phosphate  (cytosol)
   Genes: SEEE3076_RS43970

3. 3-deoxy-manno-octulosonate cytidylyltransferase, EC 2.7.7.38
   CTP + 3-Deoxy-D-manno-2-octulosonate → CMP-3-deoxy-D-manno-octulosonate + Diphosphate  (cytosol)
   Genes: SEEE3076_RS42120

4. 3-deoxy-D-manno-octulosonic acid transferase, EC 2.4.99.13
   CMP-3-deoxy-D-manno-octulosonate + KDO-lipid IV(A) ⇌ CMP + H+ + KDO(2)-lipid IV(A)  (cytosol)

5. Endotoxin Synthesis (lauroyl transferase), EC 2.3.1.-
   Dodecanoyl-ACP (n-C12:0ACP) + KDO(2)-lipid IV(A) → acyl carrier protein + KDO(2)-lipid IV(A) with laurate  (cytosol)
   Genes: SEEE3076_RS29395 or SEEE3076_RS37425 or SEEE3076_RS41000

6. Endotoxin Synthesis (myristoyl transferase), EC 2.3.1.-
   KDO(2)-lipid IV(A) with laurate + Myristoyl-ACP (n-C14:0ACP) → acyl carrier protein + KDO(2)-lipid (A)  (cytosol)

7. heptosyltransferase I (LPS core synthesis), EC 2.4.1.-
   ADP-L-glycero-D-manno-heptose + KDO(2)-lipid (A) → ADP + H+ + heptosyl-kdo2-lipidA  (cytosol)
   Genes: SEEE3076_RS42695

8. heptosyltransferase II (LPS core synthesis), EC 2.4.1.-
   ADP-L-glycero-D-manno-heptose + heptosyl-kdo2-lipidA → ADP + H+ + heptosyl-heptosyl-kdo2-lipidA  (cytosol)
   Genes: SEEE3076_RS42700

9. LPS heptose kinase I (LPS core synthesis), EC 2.7.1.166
   ATP + heptosyl-heptosyl-kdo2-lipidA → ADP + H+ + phospho-heptosyl-heptosyl-kdo2-lipidA  (cytosol)
   Genes: SEEE3076_RS42650

10. heptosyltransferase III (LPS core synthesis), EC 2.4.1.-
   ADP-L-glycero-D-manno-heptose + phospho-heptosyl-heptosyl-kdo2-lipidA → ADP + H+ + heptosyl-phospho-heptosyl-heptosyl-kdo2-lipidA  (cytosol)
   Genes: SEEE3076_RS42640

11. LPS heptose kinase II (LPS core synthesis), EC 2.7.1.167
   ATP + heptosyl-phospho-heptosyl-heptosyl-kdo2-lipidA → ADP + H+ + phospho-heptosyl-phospho-heptosyl-heptosyl-kdo2-lipidA  (cytosol)
   Genes: SEEE3076_RS42675

12. 3-deoxy-D-manno-octulosonic acid transferase III (LPS core biosynthesis), EC 2.4.99.12
   CMP-3-deoxy-D-manno-octulosonate + phospho-heptosyl-phospho-heptosyl-heptosyl-kdo2-lipidA → CMP + H+ + kdo-phospho-heptosyl-phospho-heptosyl-heptosyl-kdo2-lipidA  (cytosol)
   Genes: SEEE3076_RS42680

13. rhamnosyltransferase I (LPS core biosynthesis), EC 2.4.1.-
   dTDP-L-rhamnose + kdo-phospho-heptosyl-phospho-heptosyl-heptosyl-kdo2-lipidA → dTDP + H+ + inner core oligosaccharide lipid A (E coli)  (cytosol)

14. glucosyltransferase I (LPS core synthesis), EC 2.4.1.-
   inner core oligosaccharide lipid A (E coli) + UDPglucose → glucosyl-inner core oligosaccharide lipid A + H+ + UDP  (cytosol)
   Genes: SEEE3076_RS42645

15. galactosyltransferase I (LPS core synthesis), EC 2.4.1.-
   glucosyl-inner core oligosaccharide lipid A + UDPglucose → galactosyl-glucosyl-inner core oligosaccharide lipid A + H+ + UDP  (cytosol)
   Genes: SEEE3076_RS42660

16. glucosyltransferase II (LPS core synthesis), EC 2.4.1.-
   galactosyl-glucosyl-inner core oligosaccharide lipid A + UDPglucose → glucosyl-galactosyl-glucosyl-inner core oligosaccharide lipid A + H+ + UDP  (cytosol)
   Genes: SEEE3076_RS48945

17. glucosyltransferase III (LPS core synthesis), EC 2.4.1.-
   glucosyl-galactosyl-glucosyl-inner core oligosaccharide lipid A + UDPglucose → glucosyl-glucosyl-galactosyl-glucosyl-inner core oligosaccharide lipid A + H+ + UDP  (cytosol)

18. heptosyltransferase IV (LPS core synthesis), EC 2.4.1.56
   ADP-L-glycero-D-manno-heptose + glucosyl-glucosyl-galactosyl-glucosyl-inner core oligosaccharide lipid A → ADP + core oligosaccharide lipid A + H+  (cytosol)
   Genes: SEEE3076_RS42685

19. 3-deoxy-D-manno-octulosonic acid transferase, EC 2.4.99.12
   CMP-3-deoxy-D-manno-octulosonate + 2,3,23-Tetrakis(beta-hydroxymyristoyl)-D-glucosaminyl-1,6-beta-D-glucosamine 1,4-bisphosphate → CMP + H+ + KDO-lipid IV(A)  (cytosol)

20. sedoheptulose 7-phosphate isomerase (reversible), EC 5.3.1.-
   Sedoheptulose 7-phosphate ⇌ D-Glycero-D-manno-heptose 7-phosphate  (cytosol)

21. D-glycero-D-manno-heptose 7-phosphate kinase, EC 2.7.1.167, 2.7.7.70
   ATP + D-Glycero-D-manno-heptose 7-phosphate → ADP + D-Glycero-D-manno-heptose 1,7-bisphosphate + H+  (cytosol)

22. D-glycero-D-manno-heptose 1,7-bisphosphate phosphatase, EC 3.1.3.82, 3.1.3.83
   D-Glycero-D-manno-heptose 1,7-bisphosphate + H2O → D-Glycero-D-manno-heptose 1-phosphate + phosphate  (cytosol)
   Genes: SEEE3076_RS25040

23. D-glycero-D-manno-hepose 1-phosphate adenyltransferase, EC 2.7.1.167, 2.7.7.70
   ATP + D-Glycero-D-manno-heptose 1-phosphate + H+ → ADP-D-glycero-D-manno-heptose + Diphosphate  (cytosol)

24. ADP-D-glycero-D-manno-heptose epimerase, EC 5.1.3.20
   ADP-D-glycero-D-manno-heptose → ADP-L-glycero-D-manno-heptose  (cytosol)
   Genes: SEEE3076_RS42705

25. dTDP-4-dehydrorhamnose reductase, reversible, EC 1.1.1.133
   dTDP-4-dehydro-6-deoxy-L-mannose(2-) + H+ + NADPH ⇌ dTDP-L-rhamnose + NADP+  (cytosol)
   Genes: SEEE3076_RS27975

26. UDP-3-O-acetylglucosamine deacetylase, EC 3.5.1.108
   H2O + UDP-3-O-(3-hydroxytetradecanoyl)-N-acetylglucosamine → Acetate + UDP-3-O-(3-hydroxytetradecanoyl)-D-glucosamine  (cytosol)
   Genes: SEEE3076_RS25630

27. UDP-3-O-(3-hydroxymyristoyl)glucosamine acyltransferase, EC 2.3.1.191
   (R)-3-Hydroxytetradecanoyl-[acyl-carrier protein] + UDP-3-O-(3-hydroxytetradecanoyl)-D-glucosamine → acyl carrier protein + H+ + UDP-2,3-bis(3-hydroxytetradecanoyl)glucosamine  (cytosol)
   Genes: SEEE3076_RS25150

28. Lipid A disaccaride synthase, EC 2.4.1.182
   2,3-Bis(3-hydroxytetradecanoyl)-beta-D-glucosaminyl 1-phosphate + UDP-2,3-bis(3-hydroxytetradecanoyl)glucosamine → H+ + Lipid A Disaccharide + UDP  (cytosol)
   Genes: SEEE3076_RS25135

29. Tetraacyldisaccharide 4kinase, EC 2.7.1.130
   ATP + Lipid A Disaccharide → ADP + H+ + 2,3,23-Tetrakis(beta-hydroxymyristoyl)-D-glucosaminyl-1,6-beta-D-glucosamine 1,4-bisphosphate  (cytosol)
   Genes: SEEE3076_RS42135

30. UDP-sugar hydrolase, EC 3.6.1.45
   H2O + UDP-2,3-bis(3-hydroxytetradecanoyl)glucosamine → 2 H+ + 2,3-Bis(3-hydroxytetradecanoyl)-beta-D-glucosaminyl 1-phosphate + UMP  (cytosol)
   Genes: SEEE3076_RS31045